A KEGG organism pathway
Organism: Shewanella putrefaciens 200 (Prokaryotes > Bacteria > other Gammaproteobacteria > Shewanella)
The steps and any description are KEGG's general ones. This genome's genes are matched to them by orthology.

Genes
- Sput200_1896: DNA polymerase III, epsilon subunit [K02342; EC 2.7.7.7]
- Sput200_2381: Exonuclease RNase T and DNA polymerase III [K02342; EC 2.7.7.7]
- Sput200_1815: DNA polymerase III, epsilon subunit [K02342; EC 2.7.7.7]
- Sput200_1373: DNA polymerase III, alpha subunit [K02337; EC 2.7.7.7]
- Sput200_2328: DNA polymerase III, subunits gamma and tau [K02343; EC 2.7.7.7]
- Sput200_2236: DNA polymerase III, delta prime subunit [K02341; EC 2.7.7.7]
- Sput200_3009: DNA polymerase III, delta subunit [K02340; EC 2.7.7.7]
- Sput200_2879: DNA polymerase III chi subunit HolC [K02339; EC 2.7.7.7]
- Sput200_0002: DNA polymerase III, beta subunit [K02338; EC 2.7.7.7]
- Sput200_0687: replicative DNA helicase [K02314; EC 5.6.2.3]
- Sput200_1110: DNA primase [K02316; EC 2.7.7.101]
- Sput200_0571: single-strand binding protein [K03111]
- Sput200_3786: single-strand binding protein/Primosomal replication protein n [K03111]
- Sput200_1814: ribonuclease H [K03469; EC 3.1.26.4]
- Sput200_1372: Ribonuclease H [K03470; EC 3.1.26.4]
- Sput200_0045: DNA polymerase I [K02335; EC 2.7.7.7]
- Sput200_2389: DNA ligase, NAD-dependent [K01972; EC 6.5.1.2]

This pathway is DNA replication - Shewanella putrefaciens 200.
KEGG pathway shp03030
Class: Genetic Information Processing > Replication and repair
